AGORA2 Streptococcus infantis SK1076: Fructose and mannose metabolism
Organism: Streptococcus infantis SK1076
8 reactions and 15 genes.

1. Fucokinase, EC 2.7.1.52
   ATP + L-fucose → ADP + L-Fucose 1-phosphate + proton  (cytosol)
   Genes: WP_006150043.1 or HMPREF9967_RS04595

2. Mannose-6-Phosphate Isomerase, EC 5.3.1.8
   D-Mannose 6-phosphate ⇌ D-Fructose 6-phosphate  (cytosol)
   Genes: WP_006150273.1 or HMPREF9967_RS04965

3. salicylaldehyde:NAD+ oxidoreductase
   Water + Nicotinamide adenine dinucleotide + Salicylaldehyde ⇌ 2 proton + Nicotinamide adenine dinucleotide - reduced + Salicylic acid, o-Hydroxybenzoic acid  (cytosol)
   Genes: WP_006150470.1 or HMPREF9967_RS06860

4. xylose isomerase, EC 5.3.1.5
   D-glucose ⇌ D-Fructose  (cytosol)
   Genes: HMPREF9967_RS06495 or WP_000018248.1

5. Hexokinase (D-Fructose:ATP), EC 2.7.1.1, 2.7.1.4
   ATP + D-Fructose → ADP + D-Fructose 6-phosphate + proton  (cytosol)
   Genes: WP_006149855.1 or HMPREF9967_RS03755

6. Ketohexokinase, EC 2.7.1.3
   ATP + D-Fructose → ADP + D-Fructose 1-phosphate + proton  (cytosol)
   Genes: HMPREF9967_RS10500

7. D-Fructose 1-Phosphate D-Glyceraldehyde-3-Phosphate-Lyase, EC 4.1.2.13
   D-Fructose 1-phosphate ⇌ Dihydroxyacetone phosphate + D-Glyceraldehyde  (cytosol)
   Genes: HMPREF9967_RS07340

8. Triokinase, EC 2.7.1.28
   ATP + D-Glyceraldehyde → ADP + Glyceraldehyde 3-phosphate + proton  (cytosol)
   Genes: WP_006151176.1 or HMPREF9967_RS10055 or HMPREF9967_RS05995